Faecimonas_sp017886705_corn_gapFilled_adapted (ParkinsonLab/Chicken_microbiome): wax esters biosynthesis II
Organism: an organism or community that the file does not name
33 reactions and 2 genes.

1. Butanoate:CoA ligase (AMP-forming), EC 6.2.1.2, 6.2.1.3
   ATP + CoA + Butyrate → PPi + H+ + AMP + Butyryl-CoA  (cytosol)
   Genes: k141_183_36281_34605 or k141_199_17642_19291
   KEGG R01176; MetaNetX MNXR106852

2. Palmitate:CoA ligase (AMP-forming), EC 6.2.1.2, 6.2.1.3
   ATP + CoA + Palmitate → PPi + H+ + AMP + Palmitoyl-CoA  (cytosol)
   Genes: k141_183_36281_34605 or k141_199_17642_19291
   KEGG R01280; MetaNetX MNXR99153

3. FACOAL140(ISO), EC 6.2.1.2, 6.2.1.3
   ATP + CoA + fa1 → PPi + AMP + fa1coa  (cytosol)
   Genes: k141_183_36281_34605 or k141_199_17642_19291

4. FACOAL150(anteiso), EC 6.2.1.2, 6.2.1.3
   ATP + CoA + fa4 → PPi + AMP + fa4coa  (cytosol)
   Genes: k141_183_36281_34605 or k141_199_17642_19291

5. FACOAL150(ISO), EC 6.2.1.2, 6.2.1.3
   ATP + CoA + fa3 → PPi + AMP + fa3coa  (cytosol)
   Genes: k141_183_36281_34605 or k141_199_17642_19291

6. FACOAL160(ISO), EC 6.2.1.2, 6.2.1.3
   ATP + CoA + fa6 → PPi + AMP + fa6coa  (cytosol)
   Genes: k141_183_36281_34605 or k141_199_17642_19291

7. FACOAL170(anteiso), EC 6.2.1.2, 6.2.1.3
   ATP + CoA + fa12 → PPi + AMP + fa12coa  (cytosol)
   Genes: k141_183_36281_34605 or k141_199_17642_19291

8. FACOAL170(ISO), EC 6.2.1.2, 6.2.1.3
   ATP + CoA + fa11 → PPi + AMP + fa11coa  (cytosol)
   Genes: k141_183_36281_34605 or k141_199_17642_19291

9. acyl-coenzyme A ligase, EC 6.2.1.2, 6.2.1.3
   ATP + CoA + Myristic acid → PPi + H+ + AMP + Myristoyl-CoA  (cytosol)
   Genes: k141_183_36281_34605 or k141_199_17642_19291

10. fatty-acid-CoA ligase (decanoate transport via vectoral Co-A coupling), EC 6.2.1.2, 6.2.1.3
   ATP [cytosol] + CoA [cytosol] + H+ [extracellular space] + Decanoate [extracellular space] → PPi [cytosol] + 2 H+ [cytosol] + AMP [cytosol] + Decanoyl-CoA [cytosol]
   Genes: k141_183_36281_34605 or k141_199_17642_19291

11. fatty-acid-CoA ligase (dodecanoate transport via vectoral Co-A coupling), EC 6.2.1.2, 6.2.1.3
   ATP [cytosol] + CoA [cytosol] + H+ [extracellular space] + ddca [extracellular space] → PPi [cytosol] + 2 H+ [cytosol] + AMP [cytosol] + Lauroyl-CoA [cytosol]
   Genes: k141_183_36281_34605 or k141_199_17642_19291

12. fatty-acid-CoA ligase (tetradecanoate transport via vectoral Co-A coupling), EC 6.2.1.2, 6.2.1.3
   ATP [cytosol] + CoA [cytosol] + H+ [extracellular space] + Myristic acid [extracellular space] → PPi [cytosol] + 2 H+ [cytosol] + AMP [cytosol] + Myristoyl-CoA [cytosol]
   Genes: k141_183_36281_34605 or k141_199_17642_19291

13. fatty-acid-CoA ligase (tetradecenoate transport via vectoral Co-A coupling), EC 6.2.1.2, 6.2.1.3
   ATP [cytosol] + CoA [cytosol] + H+ [extracellular space] + tetradecenoate [extracellular space] → PPi [cytosol] + H+ [cytosol] + AMP [cytosol] + Tetradecenoyl-CoA [cytosol]
   Genes: k141_183_36281_34605 or k141_199_17642_19291

14. fatty-acid-CoA ligase (hexadecanoate transport via vectoral Co-A coupling), EC 6.2.1.2, 6.2.1.3
   ATP [cytosol] + CoA [cytosol] + H+ [extracellular space] + Palmitate [extracellular space] → PPi [cytosol] + 2 H+ [cytosol] + AMP [cytosol] + Palmitoyl-CoA [cytosol]
   Genes: k141_183_36281_34605 or k141_199_17642_19291

15. fatty-acid-CoA ligase (hexadecenoate transport via vectoral Co-A coupling), EC 6.2.1.2, 6.2.1.3
   ATP [cytosol] + CoA [cytosol] + H+ [extracellular space] + hexadecenoate [extracellular space] → PPi [cytosol] + H+ [cytosol] + AMP [cytosol] + Hexadecenoyl-CoA [cytosol]
   Genes: k141_183_36281_34605 or k141_199_17642_19291

16. fatty-acid-CoA ligase (octadecanoate transport via vectoral Co-A coupling), EC 6.2.1.2, 6.2.1.3
   ATP [cytosol] + CoA [cytosol] + H+ [extracellular space] + ocdca [extracellular space] → PPi [cytosol] + 2 H+ [cytosol] + AMP [cytosol] + strcoa [cytosol]
   Genes: k141_183_36281_34605 or k141_199_17642_19291

17. fatty-acid-CoA ligase (octadecenoate transport via vectoral Co-A coupling), EC 6.2.1.2, 6.2.1.3
   ATP [cytosol] + CoA [cytosol] + H+ [extracellular space] + octadecenoate [extracellular space] → PPi [cytosol] + H+ [cytosol] + AMP [cytosol] + Octadecenoyl-CoA [cytosol]
   Genes: k141_183_36281_34605 or k141_199_17642_19291

18. fatty-acid-CoA ligase (hexanoate transport via vectoral Co-A coupling), EC 6.2.1.2, 6.2.1.3
   ATP [cytosol] + CoA [cytosol] + H+ [extracellular space] + Hexanoate [extracellular space] → PPi [cytosol] + 2 H+ [cytosol] + AMP [cytosol] + Hexanoyl-CoA [cytosol]
   Genes: k141_183_36281_34605 or k141_199_17642_19291

19. fatty-acid-CoA ligase (octanoate transport via vectoral Co-A coupling), EC 6.2.1.2, 6.2.1.3
   ATP [cytosol] + CoA [cytosol] + H+ [extracellular space] + octanoate [extracellular space] → PPi [cytosol] + 2 H+ [cytosol] + AMP [cytosol] + Octanoyl-CoA [cytosol]
   Genes: k141_183_36281_34605 or k141_199_17642_19291

20. octanoyl-CoA ligase, EC 6.2.1.2, 6.2.1.3
   ATP + CoA + octanoate → PPi + H+ + AMP + Octanoyl-CoA  (cytosol)
   Genes: k141_183_36281_34605 or k141_199_17642_19291
   MetaNetX MNXR99205

21. fatty-acid--CoA ligase (octadecynoate), EC 6.2.1.2, 6.2.1.3
   ATP + CoA + octadecynoate → PPi + AMP + Octadecynoyl-CoA  (cytosol)
   Genes: k141_183_36281_34605 or k141_199_17642_19291

22. acyl-coenzyme A ligase, EC 6.2.1.2, 6.2.1.3
   ATP + CoA + ocdca → PPi + H+ + AMP + strcoa  (cytosol)
   Genes: k141_183_36281_34605 or k141_199_17642_19291
   MetaNetX MNXR99164

23. acyl-coenzyme A ligase, EC 6.2.1.2, 6.2.1.3
   ATP + CoA + ddca → PPi + H+ + AMP + Lauroyl-CoA  (cytosol)
   Genes: k141_183_36281_34605 or k141_199_17642_19291
   MetaNetX MNXR120051

24. fatty-acid--CoA ligase (decanoate), peroxisomal, EC 6.2.1.2, 6.2.1.3
   ATP + CoA + Decanoate → PPi + H+ + AMP + Decanoyl-CoA  (cytosol)
   Genes: k141_183_36281_34605 or k141_199_17642_19291
   MetaNetX MNXR118203

25. fatty-acid--CoA ligase (Iso-C16:1), EC 6.2.1.2, 6.2.1.3
   ATP + CoA + Fatty acid (Iso-C16:1) ⇌ PPi + H+ + AMP + Iso-C16:1 CoA  (cytosol)
   Genes: k141_183_36281_34605 or k141_199_17642_19291

26. fatty-acid--CoA ligase (anteiso-C17:1), EC 6.2.1.2, 6.2.1.3
   ATP + CoA + Fatty acid (Anteiso-C17:1) ⇌ PPi + H+ + AMP + Anteiso-C17:1 CoA  (cytosol)
   Genes: k141_183_36281_34605 or k141_199_17642_19291

27. fatty-acid--CoA ligase (Iso-C17:1), EC 6.2.1.2, 6.2.1.3
   ATP + CoA + Fatty acid (Iso-C17:1) ⇌ PPi + H+ + AMP + Iso-C17:1 CoA  (cytosol)
   Genes: k141_183_36281_34605 or k141_199_17642_19291

28. fatty-acid--CoA ligase (Iso-C14:0), EC 6.2.1.2, 6.2.1.3
   ATP + CoA + fa1 → PPi + AMP + Iso-C14:0 CoA  (cytosol)
   Genes: k141_183_36281_34605 or k141_199_17642_19291

29. fatty-acid--CoA ligase (anteiso-C15:0), EC 6.2.1.2, 6.2.1.3
   ATP + CoA + fa4 → PPi + AMP + Anteiso-C15:0 CoA  (cytosol)
   Genes: k141_183_36281_34605 or k141_199_17642_19291

30. fatty-acid--CoA ligase (Iso-C15:0), EC 6.2.1.2, 6.2.1.3
   ATP + CoA + fa3 → PPi + AMP + Iso-C15:0 CoA  (cytosol)
   Genes: k141_183_36281_34605 or k141_199_17642_19291

31. fatty-acid--CoA ligase (Iso-C16:0), EC 6.2.1.2, 6.2.1.3
   ATP + CoA + fa6 → PPi + AMP + Iso-C16:0 CoA  (cytosol)
   Genes: k141_183_36281_34605 or k141_199_17642_19291

32. fatty-acid--CoA ligase (Iso-C17:0), EC 6.2.1.2, 6.2.1.3
   ATP + CoA + fa11 → PPi + AMP + Iso-C17:0 CoA  (cytosol)
   Genes: k141_183_36281_34605 or k141_199_17642_19291

33. acyl coa transferase (c18:1(c9)), EC 6.2.1.2, 6.2.1.3
   ATP + CoA + Oleate → PPi + H+ + AMP + cis-octadec-9-enoyl-coa  (cytosol)
   Genes: k141_183_36281_34605 or k141_199_17642_19291
   MetaNetX MNXR122919

Genes: k141_183_36281_34605, k141_199_17642_19291